Galactose metabolism in Companilactobacillus paralimentarius
Subsystem of Lactobacillus paralimentarius DSM 19674 (Tjmoutinho/Lactobacillus), a genome-scale metabolic model of Companilactobacillus paralimentarius. It holds 14 reactions and 22 genes.
The model file names no subsystems; reactions are grouped by the subsystem or pathway that their identifiers have in BiGG, VMH, KEGG or MetaCyc, so a group may be only a fragment of its pathway.

1. UTP:D-Tagatose 6-phosphate 1-phosphotransferase (rxn02316_c), EC 2.7.1.11
   UTP + D-Tagatose 6-phosphate ⇌ UDP + H+ + D-Tagatose 1,6-biphosphate  (cytosol)
   Genes: 1423788_._3_._peg_._2839

2. CTP:D-Tagatose 6-phosphate 1-phosphotransferase (rxn02315_c), EC 2.7.1.11
   CTP + D-Tagatose 6-phosphate ⇌ H+ + CDP + D-Tagatose 1,6-biphosphate  (cytosol)
   Genes: 1423788_._3_._peg_._2839

3. ATP:D-tagatose-6-phosphate 1-phosphotransferase (rxn02314_c), EC 2.7.1.11, 2.7.1.144, 2.7.1.56
   ATP + D-Tagatose 6-phosphate ⇌ ADP + H+ + D-Tagatose 1,6-biphosphate  (cytosol)
   Genes: 1423788_._3_._peg_._1874 or 1423788_._3_._peg_._1885 or 1423788_._3_._peg_._2839 or 1423788_._3_._peg_._2675

4. ITP:D-Tagatose 6-phosphate 1-phosphotransferase (rxn02317_c), EC 2.7.1.11
   ITP + D-Tagatose 6-phosphate ⇌ H+ + IDP + D-Tagatose 1,6-biphosphate  (cytosol)
   Genes: 1423788_._3_._peg_._2839

5. D-Galactonate hydro-lyase (rxn02173_c), EC 4.2.1.6
   D-Galactonate → H2O + 2-Dehydro-3-deoxy-D-galactonate  (cytosol)
   Genes: 1423788_._3_._peg_._524 or 1423788_._3_._peg_._524

6. UDPglucose 4-epimerase (rxn00214_c), EC 5.1.3.2
   UDP-glucose ⇌ UDP-galactose  (cytosol)
   Genes: 1423788_._3_._peg_._1221

7. UDP-D-galactopyranose furanomutase (rxn00358_c), EC 5.4.99.9
   UDP-galactose ⇌ UDP-D-galacto-1,4-furanose  (cytosol)
   Genes: 1423788_._3_._peg_._2543 or 1423788_._3_._peg_._2556

8. UTP:alpha-D-galactose-1-phosphate uridylyltransferase (rxn00355_c), EC 2.7.7.10
   UTP + D-Galactose 1-phosphate ⇌ PPi + UDP-galactose  (cytosol)
   Genes: 1423788_._3_._peg_._1887 or 1423788_._3_._peg_._2674

9. a-galactosidase (stachyose) (rxn02596_c), EC 3.2.1.22
   H2O + Stachyose → Galactose + Melitose  (cytosol)
   Genes: 1423788_._3_._peg_._1150 or 1423788_._3_._peg_._620

10. melibiose galactohydrolase (rxn00817_c), EC 3.2.1.22
   H2O + Melibiose ⇌ D-Glucose + Galactose  (cytosol)
   Genes: 1423788_._3_._peg_._1150 or 1423788_._3_._peg_._620

11. ATP:D-galactose 1-phosphotransferase (rxn00808_c), EC 2.7.1.6
   ATP + Galactose ⇌ ADP + H+ + D-Galactose 1-phosphate  (cytosol)
   Genes: 1423788_._3_._peg_._2675

12. Raffinose galactohydrolase (rxn00818_c), EC 3.2.1.22
   H2O + Melitose → Sucrose + Galactose  (cytosol)
   Genes: 1423788_._3_._peg_._1150 or 1423788_._3_._peg_._620

13. sucrose glucohydrolase (rxn00575_c), EC 3.2.1.10, 3.2.1.20, 3.2.1.48
   H2O + Sucrose → D-Glucose + D-Fructose  (cytosol)
   Genes: (1423788_._3_._peg_._2165 or 1423788_._3_._peg_._2254 or 1423788_._3_._peg_._468 or 1423788_._3_._peg_._632) or (1423788_._3_._peg_._2729 or 1423788_._3_._peg_._545 or 1423788_._3_._peg_._600 or 1423788_._3_._peg_._618 or 1423788_._3_._peg_._906) or 1423788_._3_._peg_._2210

14. rxn03838 (rxn03838_c), EC 3.2.1.22
   H2O + Manninotriose → Galactose + Melibiose  (cytosol)
   Genes: 1423788_._3_._peg_._1150 or 1423788_._3_._peg_._620

Genes: 1423788_._3_._peg_._2839, 1423788_._3_._peg_._1874, 1423788_._3_._peg_._1885, 1423788_._3_._peg_._2675, 1423788_._3_._peg_._524, 1423788_._3_._peg_._1221, 1423788_._3_._peg_._2165, 1423788_._3_._peg_._2254, 1423788_._3_._peg_._468, 1423788_._3_._peg_._632, 1423788_._3_._peg_._2729, 1423788_._3_._peg_._545, 1423788_._3_._peg_._600, 1423788_._3_._peg_._618, 1423788_._3_._peg_._906, 1423788_._3_._peg_._2210, 1423788_._3_._peg_._2543, 1423788_._3_._peg_._2556, 1423788_._3_._peg_._1150, 1423788_._3_._peg_._620, 1423788_._3_._peg_._1887, 1423788_._3_._peg_._2674